Cholesterol metabolism in Enterococcus faecium TX0133C
Subsystem of AGORA2 Enterococcus faecium TX0133C, a genome-scale metabolic model of Enterococcus faecium TX0133C, version 2.01. It holds 5 reactions and 5 genes.

1. Dimethylallyltranstransferase (DMATT), EC 2.5.1.1
   Dimethylallyl diphosphate + Isopentenyl diphosphate -> Geranyl diphosphate + Diphosphate  (cytosol)
   Genes: HMPREF9527_RS02355 and unknown genes

2. Geranyltranstransferase (GRTT), EC 2.5.1.10
   Geranyl diphosphate + Isopentenyl diphosphate -> Farnesyl diphosphate + Diphosphate  (cytosol)
   Genes: unknown genes and HMPREF9527_RS02355) or HMPREF9527_RS02355

3. Farnesyltranstransferase (FRTT), EC 2.5.1.29
   Farnesyl diphosphate + Isopentenyl diphosphate -> 2-trans,6-trans,10-trans-geranylgeranyl diphosphate(3-) + Diphosphate  (cytosol)
   Genes: HMPREF9527_RS07785 or HMPREF9527_RS07780

4. Farnesyltranstransferase (Trans, Trans, Cis-Geranylgeranyl Diphosphate-Generating) (FT), EC 2.5.1.-
   Farnesyl diphosphate + Isopentenyl diphosphate -> Diphosphate + trans,trans,cis-Geranylgeranyl diphosphate  (cytosol)
   Genes: HMPREF9527_RS05890

5. Squalene epoxidase (nad[c]) (SQLE)
   H+ + NADH + O2 + squalene -> (S)-2,3-epoxysqualene + H2O + NAD+  (cytosol)
   Genes: WP_002295401.1